Achromobacter xylosoxidans GCA_001038045.1 (cristalzucsd/Achromobacter_xylosoxidans): Citric Acid Cycle
Organism: Achromobacter xylosoxidans
11 reactions and 23 genes.
The model file names no subsystems; reactions are grouped by the subsystem or pathway that their identifiers have in BiGG, VMH, KEGG or MetaCyc, so a group may be only a fragment of its pathway.

- Fumarate + 2-Demethylmenaquinol 8 → 2-Demethylmenaquinone 8 + Succinate in the cytoplasm. Fumarate reductase (EC 1.3.99.1), encoded by G_KMJ88459__46__1 [KMJ88459.1] or G_KMJ90964__46__1 [KMJ90964.1] or G_KMJ90964__46__1 [KMJ90964.1]. MetaNetX MNXR99639.
- ATP + Succinate + Coenzyme A ⇌ ADP + Phosphate + Succinyl-CoA in the cytoplasm. Succinyl-CoA synthetase (ADP-forming) (EC 6.2.1.5), encoded by G_KMJ90393__46__1 [KMJ90393.1] and G_KMJ90394__46__1 [KMJ90394.1]. Rhea 17664, 17663; KEGG R00405; MetaNetX MNXR104635.
- Fumarate + H2O ⇌ L-Malate in the cytoplasm. Fumarase (EC 4.2.1.2), encoded by G_KMJ89505__46__1 [KMJ89505.1] or G_KMJ89505__46__1 [KMJ89505.1] or G_KMJ89505__46__1 [KMJ89505.1]. Rhea 12463, 12461; KEGG R01082; MetaNetX MNXR99705.
- Nicotinamide adenine dinucleotide + L-Malate ⇌ H+ + Oxaloacetate + Nicotinamide adenine dinucleotide - reduced in the cytoplasm. Malate dehydrogenase (EC 1.1.1.37, 1.1.1.299), encoded by G_KMJ88526__46__1 [KMJ88526.1] or G_KMJ90199__46__1 [KMJ90199.1] or G_KMJ87741__46__1 [KMJ87741.1] or G_KMJ91985__46__1 [KMJ91985.1]. Rhea 21432, 21433; KEGG R00342; MetaNetX MNXR101439.
- Acetyl-CoA + H2O + Oxaloacetate → H+ + Citrate + Coenzyme A in the cytoplasm. Citrate synthase (EC 2.3.3.16, 2.3.3.1, 2.3.3.3), encoded by G_KMJ90205__46__1 [KMJ90205.1]. Rhea 16847, 16846; KEGG R00351; MetaNetX MNXR96920.
- Citrate ⇌ H2O + Cis-Aconitate in the cytoplasm. Aconitase (half-reaction A, Citrate hydro-lyase) (EC 4.2.1.3), encoded by G_KMJ92302__46__1 [KMJ92302.1] or G_KMJ88043__46__1 [KMJ88043.1] or G_KMJ90503__46__1 [KMJ90503.1]. Rhea 10230, 10229; KEGG R01325; MetaNetX MNXR95386.
- H2O + Cis-Aconitate ⇌ Isocitrate in the cytoplasm. Aconitase (half-reaction B, Isocitrate hydro-lyase) (EC 4.2.1.3), encoded by G_KMJ92302__46__1 [KMJ92302.1] or G_KMJ88043__46__1 [KMJ88043.1] or G_KMJ90503__46__1 [KMJ90503.1]. Rhea 22145, 22144; KEGG R01900; MetaNetX MNXR95387.
- Nicotinamide adenine dinucleotide phosphate + Isocitrate ⇌ 2-Oxoglutarate + Nicotinamide adenine dinucleotide phosphate - reduced + CO2 in the cytoplasm. Isocitrate dehydrogenase (NADP) (EC 1.1.1.42), encoded by G_KMJ91337__46__1 [KMJ91337.1] or G_KMJ89335__46__1 [KMJ89335.1]. Rhea 19629, 19630; KEGG R00267; MetaNetX MNXR100781.
- 2-Oxoglutarate + Nicotinamide adenine dinucleotide + Coenzyme A → Nicotinamide adenine dinucleotide - reduced + CO2 + Succinyl-CoA in the cytoplasm. 2-Oxogluterate dehydrogenase (EC 1.2.1.52, 2.3.1.61, 1.8.1.4, 1.2.4.2), encoded by G_KMJ90215__46__1 [KMJ90215.1] or G_KMJ90216__46__1 [KMJ90216.1] or (G_KMJ90217__46__1 [KMJ90217.1] and G_KMJ89246__46__1 [KMJ89246.1] and G_KMJ89207__46__1 [KMJ89207.1] and G_KMJ88987__46__1 [KMJ88987.1] and G_KMJ90933__46__1 [KMJ90933.1]). Rhea 27789, 27788; KEGG R08549; MetaNetX MNXR95655.
- O2 + L-Malate → Hydrogen peroxide + Oxaloacetate in the cytoplasm. Malate oxidase (EC 1.1.5.4), encoded by G_KMJ91290__46__1 [KMJ91290.1]. Rhea 10513, 10512; KEGG R00360; MetaNetX MNXR101715.
- L-Malate + Ubiquinone-8 → Ubiquinol-8 + Oxaloacetate in the cytoplasm. Malate dehydrogenase (ubiquinone 8 as acceptor), encoded by G_KMJ91290__46__1 [KMJ91290.1]. Rhea 29084, 29086; MetaNetX MNXR101440.